Enterococcus faecalis ATCC 29212 (maitevs/proyecto_redes): Plant polysaccharide degradation
Organism: Enterococcus faecalis ATCC 29212
6 reactions and 4 genes.
The model file names no subsystems; reactions are grouped by the subsystem or pathway that their identifiers have in BiGG, VMH, KEGG or MetaCyc, so a group may be only a fragment of its pathway.

1. Beta-2-1 fructan degradation, extracellular
   2 H2O + Kestose (2 fru, 1 glc inulin-type fructo-oligosaccharide) → 2 D-Fructose + D-glucose  (extracellular)

2. Beta-2-1 fructan degradation, extracellular
   3 H2O + Kestotetraose (3 fru, 1 glc inulin-type fructo-oligosaccharide) → 3 D-Fructose + D-glucose  (extracellular)

3. Beta-2-1 fructan degradation, extracellular
   4 H2O + Kestopentaose (4 fru, 1 glc inulin-type fructo-oligosaccharide) → 4 D-Fructose + D-glucose  (extracellular)

4. UDP-apiose:apigenin 7-O-beta-D-glucoside 2-O-beta-D-apiofuranosyltransferase
   Apigenin 7-O-beta-D-glucoside + UDP-apiose ⇌ UDP + Apigenin 7-O-[beta-D-apiosyl-(1->2)-beta-D-glucoside]  (cytosol)
   Genes: BQ6123_RS05585

5. ATP:L-arabinose 1-phosphotransferase
   ATP-energy + L-arabinose ⇌ ADP + Beta-L-arabinose 1-phosphate + H+  (cytosol)
   Genes: BQ6123_RS07185 or WP_010713576.1

6. Digalacturonate hydrolase
   Digalacturonate + H2O ⇌ 2 D-Galacturonate  (cytosol)
   Genes: BQ6123_RS01525

Genes: BQ6123_RS05585, BQ6123_RS07185, WP_010713576.1, BQ6123_RS01525